# Biosynthesis of various plant secondary metabolites - Cellulomonas sp. ES6
KEGG pathway cele00999
Organism: Cellulomonas sp. ES6 (Prokaryotes > Bacteria > Actinomycetota > Cellulomonas)
Derived from the reference map by orthology, which does not show that the pathway is active here.
Only part of this genome's gene assignments is listed here.
Class: Metabolism > Biosynthesis of other secondary metabolites

[Reactions]
* L-Methionine => S-Adenosyl-L-methionine. Orthophosphate + Diphosphate + S-Adenosyl-L-methionine <=> ATP + L-Methionine + H2O (R00177, EC 2.5.1.6). Catalysed by S-adenosylmethionine synthetase: metK (P9841_01115).
* cis-beta-D-Glucosyl-2-hydroxycinnamate => cis-2-Hydroxycinnamate. cis-beta-D-Glucosyl-2-hydroxycinnamate + H2O <=> cis-2-Hydroxycinnamate + D-Glucose (R04998, EC 3.2.1.21). Catalysed by beta-glucosidase: P9841_04715, P9841_14855.
